61171.3 (emmamglass/ProbioticsAndWomensHealth): Riboflavin metabolism
Organism: Holdemania filiformis
7 reactions and 33 genes.
The model file names no subsystems; reactions are grouped by the subsystem or pathway that their identifiers have in BiGG, VMH, KEGG or MetaCyc, so a group may be only a fragment of its pathway.
The model names genes by KEGG entries, such as bmd:BMD_1929. These are probably homologs, not this organism's own genes.

- 5-Amino-6--5-phosphoribitylaminouracil + H2O → 4--1-D-Ribitylamino-5-aminouracil + Phosphate in the cytosol. 5-amino-6-(5-phosphoribitylamino)uracil phosphatase (EC 3.1.3.-, 3.1.3.104), encoded by bmd:BMD_1929 or clt:CM240_0372 or vir:X953_14260 or rter:IDM49_09095 or sje:AAV35_001515 or bjs:MY9_3642 or grc:GI584_04665 or anm:GFC28_401 or fpei:C4N17_02790 or bkw:BkAM31D_06720 or bcl:ABC3962 or raq:Rahaq2_4886 or erm:EYR00_04730 or pof:GS400_05035 or taz:TREAZ_2546 or bha:BH0497 or bht:DIC78_13130 or vil:CFK37_10160 or exm:U719_03995 or too:C7K38_07645 or pste:PSTEL_22045 or rter:IDM49_00360 or nmk:CHR53_11150 or bql:LL3_03721 or ggh:GHH_c06970 or paeh:H70357_29150 or acto:C3V41_08570 or tos:Theos_0136.
- NADP + 5-Amino-6--5-phosphoribitylaminouracil ⇌ NADPH + H+ + 5-Amino-6--5-phosphoribosylaminouracil in the cytosol. 5-Amino-6-(5-Phosphoribitylamino)Uracil:Nadp+ 1'-Oxidoreductase (EC 1.1.1.193), encoded by sphs:ETR14_10920.
- 3 H2O + GTP → PPi + Formate + 3 H+ + 2,5-Diamino-6-(5'-phosphoribosylamino)-4-pyrimidineone in the cytosol. GTP 7,8-8,9-dihydrolase (diphosphate-forming) (EC 3.5.4.25), encoded by vvm:VVMO6_02987.
- 2,5-Diamino-6-(5'-phosphoribosylamino)-4-pyrimidineone + H2O + H+ → 5-Amino-6--5-phosphoribosylaminouracil + NH3 in the cytosol. 2,5-Diamino-6-hydroxy-4-(5-phosphoribosylamino)-pyrimidine 2-aminohydrolase (EC 3.5.4.26), encoded by sphs:ETR14_10920.
- H2O + FMN → Riboflavin + Phosphate + H+ in the cytosol. Fmn Hydrolase (EC 3.1.3.-, 3.1.3.102, 3.1.3.2), encoded by rter:IDM49_09095 or raq:Rahaq2_4886 or erm:EYR00_04730 or tos:Theos_0136.
- ATP + Riboflavin ⇌ ADP + FMN in the cytosol. ATP:riboflavin 5'-phosphotransferase (EC 2.7.1.26), encoded by clo:HMPREF0868_0253 or sbr:SY1_23010 or ciu:G4D55_10680.
- ATP + FMN → PPi + FAD in the cytosol. ATP:FMN adenylyltransferase (EC 2.7.7.2), encoded by clo:HMPREF0868_0253 or sbr:SY1_23010 or ciu:G4D55_10680.